Central Metabolism in an organism or community that the file does not name
Subsystem of SRR9275410.asm1 (Gibbons-Lab/2021_microbiome_course_data), a genome-scale metabolic model of an organism or community that the file does not name. It holds 3 reactions and 3 genes.
The model file names no subsystems; reactions are grouped by the subsystem or pathway that their identifiers have in BiGG, VMH, KEGG or MetaCyc, so a group may be only a fragment of its pathway.

reaction | equation | compartment | EC | gene rule | PMID
1,3-propanediol dehydrogenase | 3-Hydroxypropanal + H+ + NADH <=> 1,3-Propanediol + NAD+ | cytosol | 1.1.1.202 | k141_14_97 | -
Fumarate reductase / succinate dehydrogenase (irreversible) (periplasmic, membrane potential dissipating) | 2 H+ [periplasm] + Menaquinone 8 [cytosol] + Succinate [cytosol] => Fumarate [cytosol] + 2 H+ [cytosol] + Menaquinol 8 [cytosol] | several | - | k141_51_27 | -
Pyruvate,phosphate dikinase. | ATP + Phosphate + Pyruvate => AMP + H+ + Phosphoenolpyruvate + Diphosphate | cytosol | 2.7.9.1 | k141_70_49 | -